Metabolic pathways - Drosophila navojoa (part 5 of 9)
KEGG pathway dnv01100
Organism: Drosophila navojoa (Eukaryotes > Animals > Insects > Diptera)
Projected from a reference pathway through KEGG orthologs, so not all of it need apply to this organism.

Inositol phosphate metabolism, Ins(1,3,4,5)P4 => Ins(1,3,4)P3 => myo-inositol (module M00131, partly present)
Step 2: 1D-myo-Inositol 1,3,4-trisphosphate <=> D-myo-Inositol 3,4-bisphosphate. 1D-myo-Inositol 1,3,4-trisphosphate + H2O <=> D-myo-Inositol 3,4-bisphosphate + Orthophosphate (R03427, EC 3.1.3.57). Catalysed by inositol polyphosphate 1-phosphatase: Ipp (115563516).
Step 3: D-myo-Inositol 3,4-bisphosphate <=> 1D-myo-Inositol 3-phosphate. Reaction R04372. No gene is listed for this step.
Step 4: 1D-myo-Inositol 3-phosphate <=> myo-Inositol. 1D-myo-Inositol 3-phosphate + H2O <=> myo-Inositol + Orthophosphate (R01187, EC 3.1.3.25). Catalysed by myo-inositol-1(or 4)-monophosphatase: 108651895, 115561823, 115563459, 115563461, 115563736, 115563737, 115563738.

Melatonin biosynthesis, animals, tryptophan => serotonin => melatonin (module M00037, partly present)
Step 1: L-Tryptophan <=> 5-Hydroxy-L-tryptophan. Tetrahydrobiopterin + L-Tryptophan + Oxygen <=> 5-Hydroxy-L-tryptophan + Dihydrobiopterin + H2O (R01814, EC 1.14.16.4). Catalysed by tryptophan 5-monooxygenase: Trhn (108651306).
Step 2: 5-Hydroxy-L-tryptophan <=> Serotonin. 5-Hydroxy-L-tryptophan <=> Serotonin + CO2 (R02701, EC 4.1.1.28). Catalysed by aromatic-L-amino-acid/L-tryptophan decarboxylase: Ddc.
Step 3: Serotonin <=> N-Acetylserotonin. Acetyl-CoA + Serotonin <=> CoA + N-Acetylserotonin (R02911, EC 2.3.1.87). Catalysed by arylalkylamine N-acetyltransferase: speck (108653929).
Step 4: N-Acetylserotonin <=> Melatonin. Reaction R03130. No gene is listed for this step.

Galactose degradation, Leloir pathway, galactose => alpha-D-glucose-1P (module M00632, partly present)
Step 1: D-Galactose <=> alpha-D-Galactose (R10619, EC 5.1.3.3). Catalysed by aldose 1-epimerase: 108651312, 108651558, 108651560, 108656982.
Step 2: alpha-D-Galactose <=> alpha-D-Galactose 1-phosphate. Reaction R01092. No gene is listed for this step.
Step 3: alpha-D-Galactose 1-phosphate + UDP-glucose <=> UDP-alpha-D-galactose + D-Glucose 1-phosphate. UDP-glucose + alpha-D-Galactose 1-phosphate <=> D-Glucose 1-phosphate + UDP-alpha-D-galactose (R00955, EC 2.7.7.12). Catalysed by UDPglucose--hexose-1-phosphate uridylyltransferase: Galt (108649427).
Step 4: UDP-alpha-D-galactose <=> UDP-glucose. UDP-glucose <=> UDP-alpha-D-galactose (R00291, EC 5.1.3.2). Catalysed by UDP-glucose 4-epimerase: Gale (108651249).

Dermatan sulfate degradation (module M00076, partly present)
Step 1: Dermatan sulfate <=> (GalNAc)2 (GlcA)1 (LIdoA)1 (S)3. Reaction R07820. No gene is listed for this step.
Step 2: (GalNAc)2 (GlcA)1 (LIdoA)1 (S)3 <=> (GalNAc)2 (GlcA)1 (LIdoA)1 (S)2. G13041 + H2O <=> G13042 + Sulfate (R07821, EC 3.1.6.13). Catalysed by iduronate 2-sulfatase: Ids.
Step 3: (GalNAc)2 (GlcA)1 (LIdoA)1 (S)2 <=> (GalNAc)2 (GlcA)1 (S)2. G13042 + H2O <=> G12336 + L-Iduronic acid (R07822, EC 3.2.1.76). Catalysed by L-iduronidase: Idua.
Step 4: (GalNAc)2 (GlcA)1 (S)2 <=> (GalNAc)2 (GlcA)1 (S)1. G12336 + H2O <=> G13043 + Sulfate (R07823, EC 3.1.6.12). Catalysed by arylsulfatase B: 108653866.
Step 5: (GalNAc)2 (GlcA)1 (S)1 <=> DWA-2. Reaction R07824. No gene is listed for this step.

CMP-Neu5Ac/Neu5Gc biosynthesis, animals, UDP-GlcNAc => CMP-Neu5Ac => CMP-Neu5Gc (module M00955, partly present)
Step 1: UDP-N-acetyl-alpha-D-glucosamine <=> N-Acetyl-D-mannosamine. Reaction R00414. No gene is listed for this step.
Step 2: N-Acetyl-D-mannosamine <=> N-Acetyl-D-mannosamine 6-phosphate. Reaction R02705. No gene is listed for this step.
Step 3: N-Acetyl-D-mannosamine 6-phosphate <=> N-Acetylneuraminate 9-phosphate. N-Acetylneuraminate 9-phosphate + Orthophosphate <=> N-Acetyl-D-mannosamine 6-phosphate + Phosphoenolpyruvate + H2O (R04435, EC 2.5.1.56, 2.5.1.57). Catalysed by sialic acid synthase: NANS (108653385).
Step 4: N-Acetylneuraminate 9-phosphate <=> N-Acetylneuraminate. N-Acetylneuraminate 9-phosphate + H2O <=> N-Acetylneuraminate + Orthophosphate (R01805, EC 3.1.3.29). Catalysed by N-acylneuraminate-9-phosphatase: 108657310.
Step 5: N-Acetylneuraminate <=> CMP-N-acetylneuraminate. CTP + N-Acetylneuraminate <=> Diphosphate + CMP-N-acetylneuraminate (R01117, EC 2.7.7.43). Catalysed by N-acylneuraminate/3-deoxy-D-glycero-D-galacto-nononate cytidylyltransferase: Csas (108651686).
Step 6: CMP-N-acetylneuraminate <=> CMP-N-glycoloylneuraminate. Reaction R01115. No gene is listed for this step.

C19-Steroid hormone biosynthesis, pregnenolone => testosterone => dihydrotestosterone (module M00976, partly present)
Step 1: Pregnenolone <=> 17alpha-Hydroxypregnenolone. Reaction R03783. No gene is listed for this step.
Step 2: 17alpha-Hydroxypregnenolone <=> Dehydroepiandrosterone. Reaction R08517. No gene is listed for this step.
Step 3: Dehydroepiandrosterone <=> Androstenedione. Dehydroepiandrosterone + NAD+ <=> Androstenedione + NADH + H+ (R01837, EC 1.1.1.145, 5.3.3.1). Catalysed by 3beta-hydroxy-Delta5-steroid dehydrogenase / steroid Delta-isomerase: 108651018.
Step 4: Androstenedione <=> Testosterone. Testosterone + NAD+ <=> Androstenedione + NADH + H+ (R01836, EC 1.1.1.239). Catalysed by 17beta-estradiol 17-dehydrogenase / 3alpha(17beta)-hydroxysteroid dehydrogenase (NAD+) / 3-oxoacyl-[acyl-carrier protein] reductase alpha subunit: 115564711.
Step 5: Testosterone <=> Dihydrotestosterone. Dihydrotestosterone + NADP+ <=> Testosterone + NADPH + H+ (R02497, EC 1.3.1.22). Catalysed by 3-oxo-5-alpha-steroid 4-dehydrogenase 3 / polyprenol reductase: 108649913.

Inositol phosphate metabolism, Ins(1,3,4)P3 => phytate (module M00132, partly present)
Step 1: 1D-myo-Inositol 1,3,4-trisphosphate <=> 1D-myo-Inositol 1,3,4,6-tetrakisphosphate. Reaction R03429. No gene is listed for this step.
Step 2: 1D-myo-Inositol 1,3,4,6-tetrakisphosphate <=> 1D-myo-Inositol 1,3,4,5,6-pentakisphosphate. ATP + 1D-myo-Inositol 1,3,4,6-tetrakisphosphate <=> ADP + 1D-myo-Inositol 1,3,4,5,6-pentakisphosphate (R03478, EC 2.7.1.140). Catalysed by inositol-polyphosphate multikinase: Ipk2 (115561995).
Step 3: 1D-myo-Inositol 1,3,4,5,6-pentakisphosphate <=> Phytic acid. Phytic acid + ADP <=> 1D-myo-Inositol 1,3,4,5,6-pentakisphosphate + ATP (R05202, EC 2.7.1.158). Catalysed by inositol-pentakisphosphate 2-kinase: Ipk1 (108654469).

Sulfoglycolipids biosynthesis, ceramide/1-alkyl-2-acylglycerol => sulfatide/seminolipid (module M00067, partly present)
Step 1: N-Acylsphingosine <=> Galactosylceramide. UDP-alpha-D-galactose + N-Acylsphingosine <=> UDP + Galactosylceramide (R01500, EC 2.4.1.47). Catalysed by ceramide galactosyltransferase: Ugt50B3 (108651678).
Step 2: Galactosylceramide <=> Sulfatide. Reaction R04017. No gene is listed for this step.
Step 3: New starting compound: 1-Alkyl-2-acylglycerol <=> Galactosyl-1-alkyl-2-acylglycerol. 1-Alkyl-2-acylglycerol + UDP-alpha-D-galactose <=> Galactosyl-1-alkyl-2-acylglycerol + UDP (R10804, EC 2.4.1.47). Catalysed by ceramide galactosyltransferase: Ugt50B3.
Step 4: Galactosyl-1-alkyl-2-acylglycerol <=> Seminolipid. Reaction R10805. No gene is listed for this step.

Phosphatidylethanolamine (PE) biosynthesis, PA => PS => PE (module M00093, partly present)
Step 1: Phosphatidate <=> CDP-diacylglycerol. CTP + Phosphatidate <=> Diphosphate + CDP-diacylglycerol (R01799, EC 2.7.7.41). Catalysed by phosphatidate cytidylyltransferase: Cds (108651579).
Step 2: CDP-diacylglycerol <=> Phosphatidylserine. Reaction R01800. No gene is listed for this step.
Step 3: Phosphatidylserine <=> Phosphatidylethanolamine. Phosphatidylserine <=> Phosphatidylethanolamine + CO2 (R02055, EC 4.1.1.65). Catalysed by phosphatidylserine decarboxylase: Pisd (108659188).

Further reactions
- (25R)-3alpha,7alpha,12alpha-Trihydroxy-5beta-cholestan-26-oyl-CoA <=> (25S)-3alpha,7alpha,12alpha-Trihydroxy-5beta-cholestan-26-oyl-CoA (R08734, EC 5.1.99.4). Catalysed by alpha-methylacyl-CoA racemase: Amacr (108649821).
- (25R)-3alpha,7alpha-Dihydroxy-5beta-cholestanoyl-CoA <=> (25S)-3alpha,7alpha-Dihydroxy-5beta-cholestanoyl-CoA (R08739, EC 5.1.99.4). Catalysed by alpha-methylacyl-CoA racemase: Amacr.
- 4,4-Dimethyl-5alpha-cholesta-8,14,24-trien-3beta-ol <=> 14-Demethyllanosterol. 14-Demethyllanosterol + NADP+ <=> 4,4-Dimethyl-5alpha-cholesta-8,14,24-trien-3beta-ol + NADPH + H+ (R05639, EC 1.3.1.70). Catalysed by Delta14-sterol reductase (lamin-B receptor): LBR (115564635).
- OPC8-CoA <=> trans-2-Enoyl-OPC8-CoA. OPC8-CoA + FAD <=> trans-2-Enoyl-OPC8-CoA + FADH2 (R07888, EC 1.3.3.6). Catalysed by acyl-CoA oxidase: ACOX1, Acox57D-d, Acox57D-p, 108654925, Acox3, 115563758, 115565067.
- OPC6-CoA <=> trans-2-Enoyl-OPC6-CoA. OPC6-CoA + FAD <=> trans-2-Enoyl-OPC6-CoA + FADH2 (R07892, EC 1.3.3.6). Catalysed by acyl-CoA oxidase: ACOX1, Acox57D-d, Acox57D-p, 108654925, Acox3, 115563758, 115565067.
- OPC4-CoA <=> trans-2-Enoyl-OPC4-CoA. OPC4-CoA + FAD <=> trans-2-Enoyl-OPC4-CoA + FADH2 (R07896, EC 1.3.3.6). Catalysed by acyl-CoA oxidase: ACOX1, Acox57D-d, Acox57D-p, 108654925, Acox3, 115563758, 115565067.
- 4-Coumarate <=> p-Coumaroyl-CoA. ATP + 4-Coumarate + CoA <=> AMP + Diphosphate + p-Coumaroyl-CoA (R01616, EC 6.2.1.12). Catalysed by 4-coumarate--CoA ligase: 108652762, 108653055, 108653608, pdgy (108656502), 108659432, 108659863, 115565501.
- Pyruvate <=> Oxaloacetate. ATP + Pyruvate + HCO3- <=> ADP + Orthophosphate + Oxaloacetate (R00344, EC 6.4.1.1). Catalysed by pyruvate carboxylase: 108652933, 108652935.
- Citrate <=> Acetyl-CoA. ATP + Citrate + CoA <=> ADP + Orthophosphate + Acetyl-CoA + Oxaloacetate (R00352, EC 2.3.3.8). Catalysed by ATP citrate (pro-S)-lyase: ATPCL (108654447).
- 2-Oxoglutarate <=> L-Glutamate. L-Glutamate + NADP+ + H2O <=> 2-Oxoglutarate + Ammonia + NADPH + H+ (R00248, EC 1.4.1.3). Catalysed by glutamate dehydrogenase (NAD(P)+): Gdh (115561927), 115562446, 115562447.
- D-Erythrose 4-phosphate + Glycerone phosphate <=> Sedoheptulose 1,7-bisphosphate. Sedoheptulose 1,7-bisphosphate <=> Glycerone phosphate + D-Erythrose 4-phosphate (R01829, EC 4.1.2.13). Catalysed by fructose-bisphosphate aldolase, class I: Ald2, 108660084.
- 3-Methyl-2-oxobutanoic acid <=> L-Valine. L-Valine + 2-Oxoglutarate <=> 3-Methyl-2-oxobutanoic acid + L-Glutamate (R01214, EC 2.6.1.42). Catalysed by branched-chain amino acid aminotransferase: Bcat.
- (S)-3-Methyl-2-oxopentanoic acid <=> L-Isoleucine. L-Isoleucine + 2-Oxoglutarate <=> (S)-3-Methyl-2-oxopentanoic acid + L-Glutamate (R02199, EC 2.6.1.42). Catalysed by branched-chain amino acid aminotransferase: Bcat.
- Dolichyl phosphate D-mannose + [Protein]-L-serine <=> (Man)1 (Ser/Thr)1. Dolichyl phosphate D-mannose + [Protein]-L-serine <=> Dolichyl phosphate + G13027 (R07620, EC 2.4.1.109). Catalysed by dolichyl-phosphate-mannose-protein mannosyltransferase: rt (108650960), tw (115564904).
- (GalNAc)1 (GlcNAc)1 (Man)1 (Rib-ol)1 (P)2 (Ser/Thr)1 <=> (GalNAc)1 (GlcNAc)1 (Man)1 (Rib-ol)2 (P)3 (Ser/Thr)1. G13093 + CDP-ribitol <=> G13094 + CMP (R12295, EC 2.7.8.-). Catalysed by fukutin-related protein: 108654642.
- (GalNAc)1 (GlcNAc)1 (Man)1 (Rib-ol)2 (Xyl)1 (P)3 (Ser/Thr)1 <=> (GalNAc)1 (GlcA)1 (GlcNAc)1 (Man)1 (Rib-ol)2 (Xyl)1 (P)3 (Ser/Thr)1. G13095 + UDP-D-glucuronate <=> G13096 + UDP (R12296, EC 2.4.1.-). Catalysed by beta-1,4-glucuronyltransferase 1: 108658205, 115564825.
- D-Glycerate <=> 2-Phospho-D-glycerate. D-Glycerate + ATP <=> 2-Phospho-D-glycerate + ADP (R08572, EC 2.7.1.165). Catalysed by glycerate 2-kinase: 108649932.
- L-Glutamate <=> L-Glutamyl-tRNA(Glu). tRNA(Glu) + L-Glutamate + ATP <=> L-Glutamyl-tRNA(Glu) + Diphosphate + AMP (R05578, EC 6.1.1.17). Catalysed by glutamyl-tRNA synthetase: GluRS-m (108651137); bifunctional glutamyl/prolyl-tRNA synthetase: GluProRS (108653886).
- Malonyl-[acp] methyl ester <=> 3-Ketoglutaryl-[acp] methyl ester. Malonyl-[acp] methyl ester + Malonyl-[acyl-carrier protein] <=> 3-Ketoglutaryl-[acp] methyl ester + CO2 + Acyl-carrier protein (R10115, EC 2.3.1.179). Catalysed by 3-oxoacyl-[acyl-carrier-protein] synthase II: 108658580.
- Glutaryl-[acp] methyl ester <=> 3-Ketopimeloyl-[acp] methyl ester. Glutaryl-[acp] methyl ester + Malonyl-[acyl-carrier protein] <=> 3-Ketopimeloyl-[acp] methyl ester + CO2 + Acyl-carrier protein (R10119, EC 2.3.1.179). Catalysed by 3-oxoacyl-[acyl-carrier-protein] synthase II: 108658580.
- Uridine <=> alpha-D-Ribose 1-phosphate. Uridine + Orthophosphate <=> Uracil + alpha-D-Ribose 1-phosphate (R01876, EC 2.4.2.3). Catalysed by uridine phosphorylase: 108657805, 108657822, 108657829.
- Riboflavin <=> FMN. ATP + Riboflavin <=> ADP + FMN (R00549, EC 2.7.1.26). Catalysed by riboflavin kinase: Rfk (108649012).
- FMN <=> FAD. ATP + FMN <=> Diphosphate + FAD (R00161, EC 2.7.7.2). Catalysed by FAD synthetase: Flad1 (115564847).
- 5-Methoxy-2-methyl-3-(all-trans-polyprenyl)benzene-1,4-diol <=> 3-Demethylubiquinol. 5-Methoxy-2-methyl-3-(all-trans-polyprenyl)benzene-1,4-diol + Reduced acceptor + Oxygen <=> 3-Demethylubiquinol + Acceptor + H2O (R12067, EC 1.14.99.60). Catalysed by 3-demethoxyubiquinol 3-hydroxylase: Coq7.
- L-Cystathionine <=> L-Homocysteine. L-Cystathionine + H2O <=> L-Homocysteine + Ammonia + Pyruvate (R01286, EC 4.4.1.13). Catalysed by kynurenine---oxoglutarate transaminase / cysteine-S-conjugate beta-lyase / glutamine---phenylpyruvate transaminase: Kyat (108654748).
- 5-Carboxy-2-pentenoyl-CoA <=> (3S)-3-Hydroxyadipyl-CoA. 5-Carboxy-2-pentenoyl-CoA + H2O <=> (3S)-3-Hydroxyadipyl-CoA (R06942, EC 4.2.1.17). Catalysed by enoyl-CoA hydratase: Echs1; enoyl-CoA hydratase / long-chain 3-hydroxyacyl-CoA dehydrogenase: Mtpalpha.
- D-Fructose 6-phosphate <=> D-Mannose 6-phosphate. D-Mannose 6-phosphate <=> D-Fructose 6-phosphate (R00772, EC 5.3.1.8). Catalysed by mannose-6-phosphate isomerase: Mpi (108659240).
- Oxaloacetate <=> L-Aspartate. L-Aspartate + 2-Oxoglutarate <=> Oxaloacetate + L-Glutamate (R00355, EC 2.6.1.1). Catalysed by aspartate aminotransferase, cytoplasmic: 108650239, 108650525, Got1; aspartate aminotransferase, mitochondrial: Got2.
- Pyruvate <=> L-Alanine. L-Alanine + 2-Oxoglutarate <=> Pyruvate + L-Glutamate (R00258, EC 2.6.1.2). Catalysed by alanine transaminase: 108656383.
- 7,8-Dihydroneopterin 3'-triphosphate <=> 6-Carboxy-5,6,7,8-tetrahydropterin. 7,8-Dihydroneopterin 3'-triphosphate + H2O <=> 6-Carboxy-5,6,7,8-tetrahydropterin + Acetaldehyde + Triphosphate (R09959, EC 4.1.2.50). Catalysed by 6-pyruvoyltetrahydropterin/6-carboxytetrahydropterin synthase: pr.
- Acetate <=> Acetyl-CoA. ATP + Acetate + CoA <=> AMP + Diphosphate + Acetyl-CoA (R00235, EC 6.2.1.1). Catalysed by acetyl-CoA synthetase: AcCoAS (115563440).
- 2-Oxo-3-hydroxy-4-phosphobutanoate <=> O-Phospho-4-hydroxy-L-threonine. O-Phospho-4-hydroxy-L-threonine + 2-Oxoglutarate <=> 2-Oxo-3-hydroxy-4-phosphobutanoate + L-Glutamate (R05085, EC 2.6.1.52). Catalysed by phosphoserine aminotransferase: 108659278.
- Pyridoxine phosphate <=> Pyridoxal phosphate. Pyridoxine phosphate + Oxygen <=> Hydrogen peroxide + Pyridoxal phosphate (R00278, EC 1.4.3.5). Catalysed by pyridoxamine 5'-phosphate oxidase: sgll (108649081), 108649194.
- Thiamin monophosphate <=> Thiamine. Thiamin monophosphate + H2O <=> Thiamine + Orthophosphate (R02135, EC 3.1.3.1, 3.1.3.2). Catalysed by alkaline phosphatase: Alp10, Alp9, Alp5, Alp1, 108653631, Alp6, Alp7, Alp12, Alp11, Alp13, Alp4, phu; low molecular weight phosphotyrosine protein phosphatase: Argp (108649120), 108649122, 108649123.
- Thiamine <=> Thiamin diphosphate. ATP + Thiamine <=> AMP + Thiamin diphosphate (R00619, EC 2.7.6.2). Catalysed by thiamine pyrophosphokinase: 108659333.
- L-Tryptophan <=> Tryptamine. L-Tryptophan <=> Tryptamine + CO2 (R00685, EC 4.1.1.105, 4.1.1.28). Catalysed by aromatic-L-amino-acid/L-tryptophan decarboxylase: Ddc.
- 17alpha-Hydroxypregnenolone <=> 17alpha-Hydroxyprogesterone. 17alpha-Hydroxypregnenolone + NAD+ <=> 17alpha-Hydroxyprogesterone + NADH + H+ (R03327, EC 1.1.1.145, 5.3.3.1). Catalysed by 3beta-hydroxy-Delta5-steroid dehydrogenase / steroid Delta-isomerase: 108651018.
- Pregnenolone <=> Progesterone. Pregnenolone + NAD+ <=> Progesterone + NADH + H+ (R02216, EC 1.1.1.145, 5.3.3.1). Catalysed by 3beta-hydroxy-Delta5-steroid dehydrogenase / steroid Delta-isomerase: 108651018.
- [Protein]-L-serine + UDP-N-acetyl-D-galactosamine <=> Tn antigen. UDP-N-acetyl-D-galactosamine + [Protein]-L-serine <=> UDP + Tn antigen (R05907, EC 2.4.1.41). Catalysed by polypeptide N-acetylgalactosaminyltransferase: Pgant5 (108649643), Pgant2 (108649982), Pgant8 (108650267), Pgant6 (108651536), Pgant1 (108653182), Pgant3 (108653277), Pgant9 (108653645), Pgant7 (108657450), 115561968, 115563271, Pgant35A (115563707).
- Tn antigen <=> Thomsen-Friedenreich antigen. UDP-D-galactose + Tn antigen <=> UDP + Thomsen-Friedenreich antigen (R05908, EC 2.4.1.122). Catalysed by glycoprotein-N-acetylgalactosamine 3-beta-galactosyltransferase: 108650532, 108650606, 108657676, 115564319, 115564321, tgy (115564594), C1GalTA (115564757).
- L-Threonine <=> 2-Oxobutanoate. L-Threonine <=> 2-Oxobutanoate + Ammonia (R00996, EC 4.3.1.19). Catalysed by threonine dehydratase: Srr (115564033).
- L-Cystathionine <=> L-Cysteine. L-Cystathionine + H2O <=> L-Cysteine + Ammonia + 2-Oxobutanoate (R01001, EC 4.4.1.1). Catalysed by cystathionine gamma-lyase: 108656712, 108658203.
- L-Tyrosine <=> Tyramine. L-Tyrosine <=> Tyramine + CO2 (R00736, EC 4.1.1.28). Catalysed by aromatic-L-amino-acid/L-tryptophan decarboxylase: Ddc.
- (2R)-3-Sulfolactate <=> 3-Sulfopyruvate. (2R)-3-Sulfolactate + NAD+ <=> 3-Sulfopyruvate + NADH + H+ (R07136, EC 1.1.1.37). Catalysed by malate dehydrogenase: Mdh1; malate dehydrogenase: 108654551, 108654552, 108657276, Mdh2.
- N-Acetylornithine <=> L-Ornithine. N-Acetylornithine + H2O <=> Acetate + L-Ornithine (R00669, EC 3.5.1.14). Catalysed by aminoacylase: 108659996, 108659997, 108659998, 108659999, 115564591.
- L-Aspartate <=> beta-Alanine. L-Aspartate <=> beta-Alanine + CO2 (R00489, EC 4.1.1.11, 4.1.1.15). Catalysed by glutamate decarboxylase: Gad1; sulfinoalanine decarboxylase / aspartate 1-decarboxylase: b (108649537), 108651680.
- Acetoacetate <=> (R)-3-Hydroxybutanoate. (R)-3-Hydroxybutanoate + NAD+ <=> Acetoacetate + NADH + H+ (R01361, EC 1.1.1.30). Catalysed by 3-hydroxybutyrate dehydrogenase: 108656998, sro (108658758).
- L-Serine <=> Pyruvate. L-Serine <=> Pyruvate + Ammonia (R00220, EC 4.3.1.19). Catalysed by threonine dehydratase: Srr.
- Spermine <=> 3-Aminopropanal. Spermine + Oxygen + H2O <=> Spermidine + 3-Aminopropanal + Hydrogen peroxide (R09076, EC 1.5.3.16). Catalysed by spermine oxidase: 108650421, 108650425, 108654109, 108654110, 108659011.
- 3-Aminopropanal <=> beta-Alanine. 3-Aminopropanal + NAD+ + H2O <=> beta-Alanine + NADH + H+ (R00904, EC 1.2.1.3). Catalysed by aldehyde dehydrogenase (NAD+): 108654435, 115563097, Aldh; aldehyde dehydrogenase family 7 member A1: Aldh7A1.
- N-Acetyl-alpha-D-galactosamine 1-phosphate <=> UDP-N-acetyl-D-galactosamine. UTP + N-Acetyl-alpha-D-galactosamine 1-phosphate <=> Diphosphate + UDP-N-acetyl-D-galactosamine (R10183, EC 2.7.7.83). Catalysed by UDP-N-acetylglucosamine/UDP-N-acetylgalactosamine diphosphorylase: mmy.
- (S)-Malate <=> Pyruvate + CO2. (S)-Malate + NADP+ <=> Pyruvate + CO2 + NADPH + H+ (R00216, EC 1.1.1.40). Catalysed by malate dehydrogenase (oxaloacetate-decarboxylating)(NADP+): 108654540, Men-b (108658995), Men (108660172), 115565747.
- Sulfate <=> Adenylyl sulfate. ATP + Sulfate <=> Diphosphate + Adenylyl sulfate (R00529, EC 2.7.7.4). Catalysed by 3'-phosphoadenosine 5'-phosphosulfate synthase: Papss (108651480).
- Adenylyl sulfate <=> 3'-Phosphoadenylyl sulfate. ATP + Adenylyl sulfate <=> ADP + 3'-Phosphoadenylyl sulfate (R00509, EC 2.7.1.25). Catalysed by 3'-phosphoadenosine 5'-phosphosulfate synthase: Papss.
- 2,5-Dioxopentanoate <=> 2-Oxoglutarate. 2,5-Dioxopentanoate + NADP+ + H2O <=> 2-Oxoglutarate + NADPH + H+ (R00264, EC 1.2.1.3). Catalysed by aldehyde dehydrogenase (NAD+): 108654435, 115563097, Aldh.
- Phenylpyruvate <=> L-Phenylalanine. L-Phenylalanine + 2-Oxoglutarate <=> Phenylpyruvate + L-Glutamate (R00694, EC 2.6.1.1, 2.6.1.5). Catalysed by tyrosine aminotransferase: Tat; aspartate aminotransferase, cytoplasmic: 108650239, 108650525, Got1; aspartate aminotransferase, mitochondrial: Got2.
- L-Glutamate 5-semialdehyde <=> L-Glutamate. L-Glutamate 5-semialdehyde + NADP+ + H2O <=> L-Glutamate + NADPH + H+ (R13148, EC 1.2.1.88). Catalysed by 1-pyrroline-5-carboxylate dehydrogenase: P5CDh1 (108651206), P5CDh2 (108656459).
- Sarcosine <=> Glycine. Sarcosine + Tetrahydrofolate + Electron-transferring flavoprotein <=> Glycine + 5,10-Methylenetetrahydrofolate + Reduced electron-transferring flavoprotein (R00611, EC 1.5.8.3). Catalysed by sarcosine dehydrogenase: Sardh (115562207).
- D-Mannose 6-phosphate <=> 3-Deoxy-D-glycero-D-galacto-non-2-ulopyranosonate 9-phosphate. Phosphoenolpyruvate + D-Mannose 6-phosphate + H2O <=> 3-Deoxy-D-glycero-D-galacto-non-2-ulopyranosonate 9-phosphate + Orthophosphate (R11439, EC 2.5.1.132). Catalysed by sialic acid synthase: NANS.
- 3-Deoxy-D-glycero-D-galacto-non-2-ulopyranosonate <=> CMP-3-deoxy-D-glycero-D-galacto-non-2-ulopyranosonate. CTP + 3-Deoxy-D-glycero-D-galacto-non-2-ulopyranosonate <=> Diphosphate + CMP-3-deoxy-D-glycero-D-galacto-non-2-ulopyranosonate (R11441, EC 2.7.7.92). Catalysed by N-acylneuraminate/3-deoxy-D-glycero-D-galacto-nononate cytidylyltransferase: Csas.
- UDP-glucuronate <=> UDP-D-xylose. UDP-glucuronate <=> UDP-D-xylose + CO2 (R01384, EC 4.1.1.35). Catalysed by UDP-glucuronate decarboxylase: Uxs (108652453).
- myo-Inositol <=> D-Glucuronate. myo-Inositol + Oxygen <=> D-Glucuronate + H2O (R01184, EC 1.13.99.1). Catalysed by inositol oxygenase: Miox (108657297).
- N-Acetyl-D-glucosamine <=> N-Acetyl-D-glucosamine 6-phosphate. ATP + N-Acetyl-D-glucosamine <=> ADP + N-Acetyl-D-glucosamine 6-phosphate (R01201, EC 2.7.1.59). Catalysed by N-acetylglucosamine kinase: Nagk (108659644).
- N-Acylsphingosine <=> Glucosylceramide. UDP-glucose + N-Acylsphingosine <=> UDP + Glucosylceramide (R01497, EC 2.4.1.80). Catalysed by ceramide glucosyltransferase: GlcT (108658719).
- Lactosylceramide <=> Globotriaosylceramide. UDP-D-galactose + Lactosylceramide <=> UDP + Globotriaosylceramide (R05960, EC 2.4.1.228). Catalysed by lactosylceramide 4-alpha-galactosyltransferase: alpha4GT1 (115563365), 115563959.
- Hexadecanoic acid <=> Palmitoyl-CoA. ATP + Hexadecanoic acid + CoA <=> AMP + Palmitoyl-CoA + Diphosphate (R01280, EC 6.2.1.3). Catalysed by long-chain-fatty-acid---CoA ligase: 115564164, Acsl (115565151); long-chain-fatty-acid---CoA ligase: bgm (115562910), hll (115562914).
- Ubiquinone + NADH + H+ => Ubiquinol + NAD+. Ubiquinone + NADH + H+ + 4 H+ <=> Ubiquinol + NAD+ + 4 H+ (R11945, EC 7.1.1.2). Catalysed by NADH dehydrogenase (ubiquinone) Fe-S protein 1: ND-75 (108656019); NADH dehydrogenase (ubiquinone) Fe-S protein 2: ND-49L (108653068), ND-49 (108655408); NADH dehydrogenase (ubiquinone) Fe-S protein 3: ND-30 (108651613); NADH dehydrogenase (ubiquinone) Fe-S protein 7: 108654413; NADH dehydrogenase (ubiquinone) Fe-S protein 8: ND-23 (108660132); NADH dehydrogenase (ubiquinone) flavoprotein 1: ND-51L2 (108654052), ND-51 (115563331), ND-51L1 (115564570); NADH dehydrogenase (ubiquinone) flavoprotein 2: ND-24L (108652343), ND-24 (115565127).
- Ubiquinone + Succinate <=> Ubiquinol + Fumarate (R13223, EC 1.3.5.1). Catalysed by succinate dehydrogenase (ubiquinone) flavoprotein subunit: SdhA; succinate dehydrogenase (ubiquinone) iron-sulfur subunit: SdhB, SdhBL.
- D-Ribose 5-phosphate <=> 5-Phospho-alpha-D-ribose 1-diphosphate. ATP + D-Ribose 5-phosphate <=> AMP + 5-Phospho-alpha-D-ribose 1-diphosphate (R01049, EC 2.7.6.1). Catalysed by ribose-phosphate pyrophosphokinase: Prps (108650497).
- (Glc)3 (GlcNAc)2 (Man)9 (PP-Dol)1 + Protein asparagine <=> Dolichyl diphosphate + (Glc)3 (GlcNAc)2 (Man)9 (Asn)1. Protein asparagine + G00008 <=> Dolichyl diphosphate + G00009 (R05976, EC 2.4.99.18). Catalysed by dolichyl-diphosphooligosaccharide---protein glycosyltransferase subunit 4: 108654981; dolichyl-diphosphooligosaccharide---protein glycosyltransferase: Stt3A (108655468), Stt3B (108659419); dolichyl-diphosphooligosaccharide---protein glycosyltransferase subunit 1 (ribophorin I): 115563045; dolichyl-diphosphooligosaccharide---protein glycosyltransferase subunit 2 (ribophorin II): OstDelta (108654891); dolichyl-diphosphooligosaccharide---protein glycosyltransferase subunit DAD1/OST2: Dad1 (115563601); dolichyl-diphosphooligosaccharide---protein glycosyltransferase subunit DDOST/WBP1: Ost48 (108656973).
- ADP + Orthophosphate <=> ATP + H2O. ATP + H2O <=> ADP + Orthophosphate (R00086, EC 3.6.1.15). Catalysed by nucleoside-triphosphatase: 108652435.
- Malonyl-[acyl-carrier protein] + Hexadecanoyl-[acp] <=> 3-Oxostearoyl-[acp]. Hexadecanoyl-[acp] + Malonyl-[acyl-carrier protein] <=> 3-Oxostearoyl-[acp] + Acyl-carrier protein + CO2 (R07762, EC 2.3.1.179, 2.3.1.199). Catalysed by 3-oxoacyl-[acyl-carrier-protein] synthase II: 108658580; elongation of very long chain fatty acids protein 6: Baldspot (115562478).
- Tetradecanoyl-[acp] <=> Tetradecanoic acid. Tetradecanoyl-[acp] + H2O <=> Acyl-carrier protein + Tetradecanoic acid (R08159, EC 3.1.2.14). Catalysed by fatty acid synthase, animal type: FASN1, FASN3, FASN2.
- Hexadecanoyl-[acp] <=> Hexadecanoic acid. Hexadecanoyl-[acp] + H2O <=> Acyl-carrier protein + Hexadecanoic acid (R01706, EC 2.3.1.85). Catalysed by fatty acid synthase, animal type: FASN1, FASN3, FASN2.
- Hexadecanoic acid <=> Palmitoyl-CoA. Palmitoyl-CoA + H2O <=> CoA + Hexadecanoic acid (R01274, EC 3.1.2.22). Catalysed by palmitoyl-protein thioesterase: Ppt1 (108657092), Ppt2 (115562513).
- Palmitoyl-CoA + Retinol <=> CoA + Retinyl palmitate (R02367, EC 2.3.1.76). Catalysed by diacylglycerol O-acyltransferase 1: mdy.
- Retinol <=> Retinal. Retinol + NAD+ <=> Retinal + NADH + H+ (R02124, EC 1.1.1.1, 1.1.1.105). Catalysed by alcohol dehydrogenase: Adh (115563011), 115563012; S-(hydroxymethyl)glutathione dehydrogenase / alcohol dehydrogenase: Fdh (108650808); all-trans-retinol dehydrogenase (NAD+): 108649546, 108649690, 115563336.
- Links Retinol and Retinyl ester. Acyl-CoA + Retinol <=> CoA + Retinyl ester (R02366, EC 2.3.1.76). Catalysed by diacylglycerol O-acyltransferase 1: mdy.
- 11-cis-Retinol <=> 11-cis-Retinyl palmitate. Palmitoyl-CoA + 11-cis-Retinol <=> CoA + 11-cis-Retinyl palmitate (R08381, EC 2.3.1.76). Catalysed by diacylglycerol O-acyltransferase 1: mdy.
- Retinol <=> Retinal. Retinol + NADP+ <=> Retinal + NADPH + H+ (R08379, EC 1.1.1.300). Catalysed by dehydrogenase/reductase SDR family member 4: Dhrs4 (108651200); retinol dehydrogenase 12: 115564143; retinol dehydrogenase 13: 108653090, naz (108660135).
- CoA <=> Acyl-carrier protein. CoA + Apo-[acyl-carrier protein] <=> Adenosine 3',5'-bisphosphate + Acyl-carrier protein (R01625, EC 2.7.8.-). Catalysed by 4'-phosphopantetheinyl transferase: 108650642.
- Malonyl-CoA <=> Very-long-chain 3-oxoacyl-CoA. Very-long-chain acyl-CoA + Malonyl-CoA <=> Very-long-chain 3-oxoacyl-CoA + CO2 + CoA (R10825, EC 2.3.1.199). Catalysed by elongation of very long chain fatty acids protein 6: Baldspot; elongation of very long chain fatty acids protein 1: 108653856; elongation of very long chain fatty acids protein 4: 108650136, 108652743, 108652744, 108653114, 108653125; elongation of very long chain fatty acids protein 7: 108657725, bond (108659395), Elovl7 (108659656), 108659657, 108659659, 108660347, sit (115562179), 115563514.
- Acetoacetyl-CoA <=> Acetoacetate. Succinyl-CoA + Acetoacetate <=> Succinate + Acetoacetyl-CoA (R00410, EC 2.8.3.5). Catalysed by 3-oxoacid CoA-transferase: SCOT (108650901).
- Cholesterol <=> 7-Dehydrocholesterol. Cholesterol + Oxygen + NADH + H+ <=> 7-Dehydrocholesterol + NAD+ + 2 H2O (R11007, EC 1.14.19.21). Catalysed by cholesterol 7-desaturase: nvd (108649185).
- Cholesterol <=> 7-Dehydrocholesterol. Cholesterol + Oxygen + NADPH + H+ <=> 7-Dehydrocholesterol + NADP+ + 2 H2O (R11008, EC 1.14.19.21). Catalysed by cholesterol 7-desaturase: nvd.
- Carnosine <=> beta-Alanyl-N(pi)-methyl-L-histidine. S-Adenosyl-L-methionine + Carnosine <=> S-Adenosyl-L-homocysteine + beta-Alanyl-N(pi)-methyl-L-histidine (R02144, EC 2.1.1.22). Catalysed by carnosine N-methyltransferase: 108657147.
- beta-Alanine <=> Carnosine. Carnosine + H2O <=> beta-Alanine + L-Histidine (R01166, EC 3.4.13.18). Catalysed by cytosolic nonspecific dipeptidase: 108649470, Cndp2 (108653630), 108658188, 115562763.
- 3-Oxopropanoate <=> beta-Alanine. beta-Alanine + 2-Oxoglutarate <=> 3-Oxopropanoate + L-Glutamate (R00908, EC 2.6.1.19). Catalysed by 4-aminobutyrate aminotransferase / (S)-3-amino-2-methylpropionate transaminase: Gabat.
- Methylmalonate <=> (R)-Methylmalonyl-CoA. Methylmalonate + CoA + ATP <=> (R)-Methylmalonyl-CoA + AMP + Diphosphate (R03383, EC 6.2.1.-). Catalysed by malonyl-CoA/methylmalonyl-CoA synthetase: Acsf3 (115565182).
- Propanoyl-CoA <=> 2-Methylacetoacetyl-CoA. Propanoyl-CoA + Acetyl-CoA <=> CoA + 2-Methylacetoacetyl-CoA (R00927, EC 2.3.1.16). Catalysed by acetyl-CoA acyltransferase 2: yip2; acetyl-CoA acyltransferase: Mtpbeta.
- Propanoyl-CoA <=> Enzyme N6-(S-propyldihydrolipoyl)lysine. Propanoyl-CoA + Enzyme N6-(dihydrolipoyl)lysine <=> CoA + Enzyme N6-(S-propyldihydrolipoyl)lysine (R10998, EC 2.3.1.168). Catalysed by 2-oxoisovalerate dehydrogenase E2 component (dihydrolipoyl transacylase): Dbct.
- L-Glutamate <=> L-Glutamine. L-Glutamine + H2O <=> L-Glutamate + Ammonia (R00256, EC 3.5.1.2, 6.3.5.5). Catalysed by glutaminase: GLS (108654080); carbamoyl-phosphate synthase / aspartate carbamoyltransferase / dihydroorotase: 115565029.
- 2-Oxoglutaramate <=> 2-Oxoglutarate. 2-Oxoglutaramate + H2O <=> 2-Oxoglutarate + Ammonia (R00269, EC 3.5.1.3). Catalysed by omega-amidase: 108649144, 115563551.
- 2-Oxoglutarate <=> L-Glutamate. 2 L-Glutamate + NAD+ <=> L-Glutamine + 2-Oxoglutarate + NADH + H+ (R00093, EC 1.4.1.14). Catalysed by glutamate synthase (NADH): 108650790.
- L-Glutamate <=> (S)-1-Pyrroline-5-carboxylate. (S)-1-Pyrroline-5-carboxylate + NAD+ + 2 H2O <=> L-Glutamate + NADH + H+ (R00707, EC 1.2.1.88). Catalysed by 1-pyrroline-5-carboxylate dehydrogenase: P5CDh1, P5CDh2.
- 2-Oxoglutarate <=> L-Glutamate. L-Glutamate + NAD+ + H2O <=> 2-Oxoglutarate + Ammonia + NADH + H+ (R00243, EC 1.4.1.3). Catalysed by glutamate dehydrogenase (NAD(P)+): Gdh, 115562446, 115562447.
- Glycine + 2-Oxoglutarate <=> Glyoxylate + L-Glutamate. Glycine + H2O + Oxygen <=> Glyoxylate + Ammonia + Hydrogen peroxide (R00366, EC 1.4.3.3). Catalysed by D-amino-acid oxidase: Daao2 (108649751).
- Glyoxylate <=> Glycolate. Glycolate + NADP+ <=> Glyoxylate + NADPH + H+ (R00465, EC 1.1.1.79). Catalysed by glyoxylate/hydroxypyruvate reductase: 108657709, 115564211.
- (4R)-4-Hydroxy-2-oxoglutarate <=> L-erythro-4-Hydroxyglutamate. L-erythro-4-Hydroxyglutamate + 2-Oxoglutarate <=> (4R)-4-Hydroxy-2-oxoglutarate + L-Glutamate (R05052, EC 2.6.1.1). Catalysed by aspartate aminotransferase, cytoplasmic: 108650239, 108650525, Got1; aspartate aminotransferase, mitochondrial: Got2.
- L-erythro-4-Hydroxyglutamate <=> L-1-Pyrroline-3-hydroxy-5-carboxylate. L-1-Pyrroline-3-hydroxy-5-carboxylate + NAD+ + 2 H2O <=> L-erythro-4-Hydroxyglutamate + NADH + H+ (R04444, EC 1.2.1.88). Catalysed by 1-pyrroline-5-carboxylate dehydrogenase: P5CDh1, P5CDh2.
- L-erythro-4-Hydroxyglutamate <=> L-1-Pyrroline-3-hydroxy-5-carboxylate. L-1-Pyrroline-3-hydroxy-5-carboxylate + NADP+ + 2 H2O <=> L-erythro-4-Hydroxyglutamate + NADPH + H+ (R04445, EC 1.2.1.88). Catalysed by 1-pyrroline-5-carboxylate dehydrogenase: P5CDh1, P5CDh2.
